One subsystem of 1496.3137.PATRIC.KEGGprot.bhi (csbl/cdifficile_diet_interactions), a genome-scale metabolic model of an organism or community that the file does not name: 13 reactions and 35 genes.
The model file names no subsystems; reactions are grouped by the subsystem or pathway that their identifiers have in BiGG, VMH, KEGG or MetaCyc, so a group may be only a fragment of its pathway.
Gene identifiers with a prefix, such as panc:E2636_10900, appear to be sequence matches in KEGG and can belong to other species.

- tetrahydrodipicolinate + H2O + Acetyl-CoA <=> L-2-Acetamido-6-oxopimelate + CoA in the cytosol. Acetyl-CoA:L-2,3,4,5-tetrahydrodipicolinate N2-acetyltransferase (EC 2.3.1.89), encoded by panc:E2636_10900.
- N-Succinyl-L-2,6-diaminopimelate + H2O <=> Succinate + LL-2,6-Diaminopimelate in the cytosol. N-Succinyl-LL-2,6-diaminoheptanedioate amidohydrolase (EC 3.5.1.18), encoded by pub:SAR11_0462 or cdc:CD196_1852 or puf:UFO1_1051 or plx:CW734_04390 or tli:Tlie_0019 or lacy:A4V08_35160 or jeh:EJN90_09380 or pdc:CDIF630_00257 or cdf:CD630_02910.
- N-acetyl-LL-2,6-diaminopimelate + H2O <=> LL-2,6-Diaminopimelate + Acetate in the cytosol. N6-Acetyl-LL-2,6-diaminoheptanedioate amidohydrolase (EC 3.5.1.47), encoded by cdf:CD630_32210.
- LL-2,6-Diaminopimelate <=> meso-2,6-Diaminopimelate in the cytosol. DAPE (EC 5.1.1.7), encoded by cdf:CD630_25900.
- meso-2,6-Diaminopimelate + H+ => L-Lysine + CO2 in the cytosol. DAP-decarboxylase (EC 4.1.1.20), encoded by caer:CSV91_01285 or cdc:CD196_1917.
- ATP + meso-2,6-Diaminopimelate + UDP-N-acetylmuramoyl-L-alanyl-D-glutamate => UDP-N-acetylmuramoyl-L-alanyl-D-gamma-glutamyl-meso-2-6-diaminopimelate + ADP + Phosphate + H+ in the cytosol. Udp-N-Acetylmuramoyl-L-Alanyl-D-Glutamate:(L)-Meso-2,6-Diaminoheptanedioate Gamma-Ligase (Adp-Forming) (EC 6.3.2.13), encoded by cdc:CD196_2505.
- Ala-Ala + UDP-N-acetylmuramoyl-L-alanyl-D-gamma-glutamyl-meso-2-6-diaminopimelate + ATP <=> UDP-N-acetylmuramoyl-L-alanyl-D-glutamyl-6-carboxy-L-lysyl-D-alanyl- D-alanine + ADP + Phosphate + H+ in the cytosol. UDP-N-acetylmuramoyl-L-alanyl-D-glutamyl-meso-2,6-diaminopimeloyl-D-alanyl-D-alanine synthetase (EC 6.3.2.10, 6.3.2.15), encoded by thu:AC731_011185 or dsf:UWK_01734 or halk:CUU95_12670 or cdf:CD630_26550.
- L-2-Aminoadipate + 2-Oxoglutarate <=> 2-Oxoadipate + L-Glutamate in the cytosol. 2-Aminoadipic Aminotransferase (EC 2.6.1.39), encoded by cck:Ccar_07470 or cck:Ccar_08480 or aoe:Clos_1183 or mas:Mahau_2250 or dgi:Desgi_0526 or roc:HF520_02675 or cdrk:B9W14_12950 or cdf:CD630_36640 or bge:BC1002_0841 or pdc:CDIF630_02666 or dai:Desaci_2415.
- 2-Oxoglutarate + N-Succinyl-L-2,6-diaminopimelate <=> L-Glutamate + N-Succinyl-L-2-amino-6-oxopimelate in the cytosol. N-Succinyl-L-2,6-Diaminoheptanedioate:2-Oxoglutarate Amino-Transferase (EC 2.6.1.17), encoded by cdc:CD196_1901.
- H2O + Succinyl-CoA + tetrahydrodipicolinate <=> N-Succinyl-L-2-amino-6-oxopimelate + CoA in the cytosol. Succinyl-Coa:2,3,4,5-Tetrahydropyridine-2,6-Dicarboxylate N-Succinyltransferase (EC 2.3.1.117), encoded by cdf:CD630_32270.
- H2O + Acetyl-CoA + 2-Oxoglutarate => Homocitrate + CoA + H+ in the cytosol. Homocitrate Synthase (EC 2.3.3.14, 4.1.3.21), encoded by cdf:CD630_08320.
- NAD + tetrahydrodipicolinate <=> Dihydrodipicolinate + NADH + H+ in the cytosol. (S)-2,3,4,5-tetrahydropyridine-2,6-dicarboxylate:NAD(P)+ oxidoreductase (EC 1.3.1.26), encoded by cdf:CD630_32260 or cdf:CD630_32290.
- NADP + tetrahydrodipicolinate <=> NADPH + H+ + Dihydrodipicolinate in the cytosol. (S)-2,3,4,5-tetrahydropyridine-2,6-dicarboxylate:NAD(P)+ oxidoreductase (EC 1.3.1.26), encoded by cdf:CD630_32260 or cdf:CD630_32290.

Subsystem: Lysine biosynthesis